Cardiolipin Biosynthesis CL(8:0/12:0/13:0/i-20:0) (SMP0227044)

Organism: Homo sapiens
Category: Metabolite Pathway / Metabolic

Description
Cardiolipin (CL) is an important component of the inner mitochondrial membrane where it constitutes about 20% of the total lipid composition. It is essential for the optimal function of numerous enzymes that are involved in mitochondrial energy metabolism (Wikipedia). Cardiolipin biosynthesis occurs mainly in the mitochondria, but there also exists an alternative synthesis route for CDP-diacylglycerol that takes place in the endoplasmic reticulum. This second route may supplement this pathway. All membrane-localized enzymes are coloured dark green in the image. First, dihydroxyacetone phosphate (or glycerone phosphate) from glycolysis is used by the cytosolic enzyme glycerol-3-phosphate dehydrogenase [NAD(+)] to synthesize sn-glycerol 3-phosphate. Second, the mitochondrial outer membrane enzyme glycerol-3-phosphate acyltransferase esterifies an acyl-group to the sn-1 position of sn-glycerol 3-phosphate to form 1-acyl-sn-glycerol 3-phosphate (lysophosphatidic acid or LPA). Third, the enzyme 1-acyl-sn-glycerol-3-phosphate acyltransferase converts LPA into phosphatidic acid (PA or 1,2-diacyl-sn-glycerol 3-phosphate) by esterifying an acyl-group to the sn-2 position of the glycerol backbone. PA is then transferred to the inner mitochondrial membrane to continue cardiolipin synthesis. Fourth, magnesium-dependent phosphatidate cytidylyltransferase catalyzes the conversion of PA into CDP-diacylglycerol. Fifth, CDP-diacylglycerol--glycerol-3-phosphate 3-phosphatidyltransferase synthesizes phosphatidylglycerophosphate (PGP). Sixth, phosphatidylglycerophosphatase and protein-tyrosine phosphatase dephosphorylates PGP to form phosphatidylglycerol (PG). Last, cardiolipin synthase catalyzes the synthesis of cardiolipin by transferring a phosphatidyl group from a second CDP-diacylglycerol to PG. It requires a divalent metal cation cofactor.

Reactions among these elements
1. Dihydroxyacetone phosphate + NADH => Glycerol 3-phosphate + NAD; catalysed by Glycerol-3-phosphate dehydrogenase [NAD(+)], cytoplasmic (GPD1)
2. Octanoyl-CoA + Glycerol 3-phosphate => Coenzyme A + LysoPA(8:0/0:0); catalysed by Glycerol-3-phosphate acyltransferase (GPAM)
3. LysoPA(8:0/0:0) + Lauroyl-CoA => Coenzyme A + PA(8:0/12:0); catalysed by 1-Acyl-sn-glycerol-3-phosphate acyltransferase epsilon

Proteins
Glycerol-3-phosphate dehydrogenase [NAD(+)], cytoplasmic (GPD1, P21695); 1-Acyl-sn-glycerol-3-phosphate acyltransferase epsilon (AGPAT5, Q9NUQ2); Phosphatidate cytidylyltransferase 2 (CDS2, O95674); CDP-diacylglycerol--glycerol-3-phosphate 3-phosphatidyltransferase, mitochondrial (PGS1, Q32NB8); Phosphatidylglycerophosphatase and protein-tyrosine phosphatase 1 (PTPMT1, Q8WUK0); Cardiolipin synthase (CRLS1, Q9UJA2); Glycerol-3-phosphate acyltransferase

Genes in the diagram
GPAM

Metabolites
Coenzyme A; Cytidine monophosphate; Cytidine triphosphate; Dihydroxyacetone phosphate; Glycerol 3-phosphate; Hydrogen Ion; Lauroyl-CoA; LysoPA(8:0/0:0); NAD; NADH; Octanoyl-CoA; PA(8:0/12:0); PG(16:0/16:0); Phosphate; Pyrophosphate; Water

References
PMID 16678169, PMID 21173190, PMID 22409430, PMID 18238778, PMID 16460752, PMID 24549054, PMID 7772607, PMID 14702039, PMID 17974005